One subsystem of KBase model GCF_001593245.1, a genome-scale metabolic model of Aeromonas veronii: 104 reactions and 19 genes.
The model file names no subsystems; reactions are grouped by the subsystem or pathway that their identifiers have in BiGG, VMH, KEGG or MetaCyc, so a group may be only a fragment of its pathway.

- H2O + 1-Acyl-sn-glycero-3-phosphoethanolamine hexadec-9-enoyl <-> H+ + Glycerophosphoethanolamine + hexadecenoate in the cytosol. Lysophospholipase L1 (2-acylglycerophosphoethanolamine, n-C16:1) (periplasm) (EC 3.1.1.5), encoded by AMS64_RS12685 or AMS64_RS00280.
- H2O + 2-Acyl-sn-glycero-3-phosphoethanolamine dodecanoyl <-> H+ + Glycerophosphoethanolamine + ddca in the cytosol. Lysophospholipase L2 (2-acylglycerophosphoethanolamine, n-C12:0) (EC 3.1.1.5), encoded by AMS64_RS12685 or AMS64_RS00280.
- H2O + L-2-Lysophosphatidylethanolamine <-> H+ + Glycerophosphoethanolamine + octadecenoate in the cytosol. Lysophospholipase L1 (2-acylglycerophosphoethanolamine, n-C18:1) (periplasm) (EC 3.1.1.5), encoded by AMS64_RS12685 or AMS64_RS00280.
- H2O + 2-Acyl-sn-glycero-3-phosphoethanolamine (n-C16:0) <-> H+ + Palmitate + Glycerophosphoethanolamine in the cytosol. Lysophospholipase L2 (2-acylglycerophosphoethanolamine, n-C16:0) (EC 3.1.1.5), encoded by AMS64_RS12685 or AMS64_RS00280.
- H2O + 1-hexadecanoyl-sn-glycerol 3-phosphate <-> 2 H+ + Glycerol-3-phosphate + Palmitate in the cytosol. Lysophospholipase L1 (2-acylglycerophosphotidate, n-C16:0) (periplasm) (EC 3.1.1.5), encoded by AMS64_RS12685 or AMS64_RS00280.
- H2O + 2-dodecanoyl-sn-glycerol 3-phosphate <-> 2 H+ + Glycerol-3-phosphate + ddca in the cytosol. Lysophospholipase L2 (2-acylglycerophosphotidate, n-C12:0) (EC 3.1.1.5), encoded by AMS64_RS12685 or AMS64_RS00280.
- H2O + 1-dodecanoyl-sn-glycerol 3-phosphate <-> H+ + Glycerol-3-phosphate + ddca in the cytosol. Lysophospholipase L1 (2-acylglycerophosphotidate, n-C12:0) (periplasm) (EC 3.1.1.5), encoded by AMS64_RS12685 or AMS64_RS00280.
- H2O + 2-octadec-11-enoyl-sn-glycerol 3-phosphate <-> 2 H+ + Glycerol-3-phosphate + octadecenoate in the cytosol. Lysophospholipase L2 (2-acylglycerophosphotidate, n-C18:1) (EC 3.1.1.5), encoded by AMS64_RS12685 or AMS64_RS00280.
- H2O + 1-octadec-11-enoyl-sn-glycerol 3-phosphate <-> 2 H+ + Glycerol-3-phosphate + octadecenoate in the cytosol. Lysophospholipase L1 (2-acylglycerophosphotidate, n-C18:1) (periplasm) (EC 3.1.1.5), encoded by AMS64_RS12685 or AMS64_RS00280.
- NADP + Glycerol-3-phosphate <-> NADPH + H+ + Glycerone-phosphate in the cytosol. sn-Glycerol-3-phosphate:NADP+ 2-oxidoreductase (EC 1.1.1.94), encoded by AMS64_RS01900.
- NAD + Glycerol-3-phosphate <-> NADH + H+ + Glycerone-phosphate in the cytosol. sn-Glycerol-3-phosphate:NAD+ 2-oxidoreductase (EC 1.1.1.8, 1.1.1.94), encoded by AMS64_RS01900.
- FAD + H+ + Glycerol-3-phosphate <-> Glycerone-phosphate + FADH2 in the cytosol. sn-Glycerol-3-phosphate:(acceptor) 2-oxidoreductase (EC 1.1.5.3, 1.1.99.5), encoded by AMS64_RS08400 or AMS64_RS12415 or AMS64_RS08405.
- H+ + Glycerol-3-phosphate + Octadecanoyl-ACP -> ACP + 1-octadecanoyl-sn-glycerol 3-phosphate in the cytosol. glycerol-3-phosphate acyltransferase (C18:0) (EC 2.3.1.15), encoded by AMS64_RS01240 or (AMS64_RS09845 and AMS64_RS03455).
- H2O + 1-octadecanoyl-sn-glycerol 3-phosphate <-> H+ + Glycerol-3-phosphate + ocdca in the cytosol. Lysophospholipase L1 (2-acylglycerophosphotidate, n-C18:0) (periplasm) (EC 3.1.1.5), encoded by AMS64_RS12685 or AMS64_RS00280.
- Glycerol-3-phosphate + CDP-1,2-dihexadecanoylglycerol <-> CMP + Phosphatidylglycerophosphate dihexadecanoyl in the cytosol. Phosphatidylglycerol synthase (n-C16:0) (EC 2.7.8.5), encoded by AMS64_RS12335.
- H2O + Phosphatidylglycerophosphate dihexadecanoyl -> Phosphate + H+ + Phosphatidylglycerol dihexadecanoyl in the cytosol. phosphatidylglycerol phosphate phosphatase (n-C16:0) (EC 3.1.3.27), encoded by AMS64_RS18895 or AMS64_RS11565.
- Glycerol-3-phosphate + CDP-1,2-dioctadec-11-enoylglycerol <-> CMP + Phosphatidylglycerophosphate dioctadec-11-enoyl in the cytosol. Phosphatidylglycerol synthase (n-C18:1) (EC 2.7.8.5), encoded by AMS64_RS12335.
- H2O + Phosphatidylglycerophosphate dioctadec-11-enoyl -> Phosphate + H+ + Phosphatidylglycerol dioctadec-11-enoyl in the cytosol. phosphatidylglycerol phosphate phosphatase (n-C18:1) (EC 3.1.3.27), encoded by AMS64_RS18895 or AMS64_RS11565.
- H2O + 2-octadecanoyl-sn-glycerol 3-phosphate <-> 2 H+ + Glycerol-3-phosphate + ocdca in the cytosol. Lysophospholipase L2 (2-acylglycerophosphotidate, n-C18:0) (EC 3.1.1.5), encoded by AMS64_RS12685 or AMS64_RS00280.
- H2O + 2-hexadec-9-enoyl-sn-glycerol 3-phosphate <-> 2 H+ + Glycerol-3-phosphate + hexadecenoate in the cytosol. Lysophospholipase L2 (2-acylglycerophosphotidate, n-C16:1) (EC 3.1.1.5), encoded by AMS64_RS12685 or AMS64_RS00280.
- Glycerol-3-phosphate + Dodecanoyl-ACP -> ACP + 1-dodecanoyl-sn-glycerol 3-phosphate in the cytosol. glycerol-3-phosphate acyltransferase (C12:0) (EC 2.3.1.15), encoded by AMS64_RS01240 or (AMS64_RS09845 and AMS64_RS03455).
- H+ + Dodecanoyl-ACP + 1-dodecanoyl-sn-glycerol 3-phosphate -> ACP + 1,2-didodecanoyl-sn-glycerol 3-phosphate in the cytosol. 1-tetradecanoyl-sn-glycerol 3-phosphate O-acyltransferase (n-C12:0) (EC 2.3.1.51), encoded by AMS64_RS04110.
- CTP + 1,2-didodecanoyl-sn-glycerol 3-phosphate <-> PPi + H+ + CDP-1,2-didodecanoylglycerol in the cytosol. CDP-diacylglycerol synthetase (n-C12:0) (EC 2.7.7.41), encoded by AMS64_RS18025.
- L-Serine + CDP-1,2-didodecanoylglycerol -> CMP + 2 H+ + phosphatidylserine didodecanoyl in the cytosol. Phosphatidylserine syntase (n-C12:0) (EC 2.7.8.8), encoded by AMS64_RS01845.
- 2 H+ + phosphatidylserine didodecanoyl <-> CO2 + phosphatidylethanolamine didodecanoyl in the cytosol. Phosphatidylserine decarboxylase (n-C12:0) (EC 4.1.1.65), encoded by AMS64_RS19265.
- Glycerol-3-phosphate + CDP-1,2-didodecanoylglycerol <-> CMP + Phosphatidylglycerophosphate didodecanoyl in the cytosol. Phosphatidylglycerol synthase (n-C12:0) (EC 2.7.8.5), encoded by AMS64_RS12335.
- H2O + Phosphatidylglycerophosphate didodecanoyl -> Phosphate + H+ + Phosphatidylglycerol didodecanoyl in the cytosol. phosphatidylglycerol phosphate phosphatase (n-C14:0) (EC 3.1.3.27), encoded by AMS64_RS18895 or AMS64_RS11565.
- ATP + 1,2-Diacyl-sn-glycerol didodecanoyl <-> ADP + 1,2-didodecanoyl-sn-glycerol 3-phosphate in the cytosol. diacylglycerol kinase (n-C12:0) (EC 2.7.1.107), encoded by AMS64_RS12710.
- Glycerol-3-phosphate + CDP-1,2-dioctadecanoylglycerol <-> CMP + Phosphatidylglycerophosphate dioctadecanoyl in the cytosol. Phosphatidylglycerol synthase (n-C18:0) (EC 2.7.8.5), encoded by AMS64_RS12335.
- H2O + Phosphatidylglycerophosphate dioctadecanoyl -> Phosphate + H+ + Phosphatidylglycerol dioctadecanoyl in the cytosol. phosphatidylglycerol phosphate phosphatase (n-C18:0) (EC 3.1.3.27), encoded by AMS64_RS18895 or AMS64_RS11565.
- H2O + 2-hexadecanoyl-sn-glycerol 3-phosphate <-> 2 H+ + Glycerol-3-phosphate + Palmitate in the cytosol. Lysophospholipase L2 (2-acylglycerophosphotidate, n-C16:0) (EC 3.1.1.5), encoded by AMS64_RS12685 or AMS64_RS00280.
- Glycerol-3-phosphate + Myristoyl-ACP -> ACP + 1-tetradecanoyl-sn-glycerol 3-phosphate in the cytosol. glycerol-3-phosphate acyltransferase (C14:0) (EC 2.3.1.15), encoded by AMS64_RS01240 or (AMS64_RS09845 and AMS64_RS03455).
- H+ + Myristoyl-ACP + 1-tetradecanoyl-sn-glycerol 3-phosphate -> ACP + 1,2-ditetradecanoyl-sn-glycerol 3-phosphate in the cytosol. 1-tetradecanoyl-sn-glycerol 3-phosphate O-acyltransferase (n-C14:0) (EC 2.3.1.51), encoded by AMS64_RS04110.
- CTP + 1,2-ditetradecanoyl-sn-glycerol 3-phosphate <-> PPi + H+ + CDP-1,2-ditetradecanoylglycerol in the cytosol. CDP-diacylglycerol synthetase (n-C14:0) (EC 2.7.7.41), encoded by AMS64_RS18025.
- L-Serine + CDP-1,2-ditetradecanoylglycerol -> CMP + 2 H+ + phosphatidylserine ditetradecanoyl in the cytosol. Phosphatidylserine syntase (n-C14:0) (EC 2.7.8.8), encoded by AMS64_RS01845.
- 2 H+ + phosphatidylserine ditetradecanoyl <-> CO2 + phosphatidylethanolamine ditetradecanoyl in the cytosol. Phosphatidylserine decarboxylase (n-C14:0) (EC 4.1.1.65), encoded by AMS64_RS19265.
- Glycerol-3-phosphate + CDP-1,2-ditetradecanoylglycerol <-> CMP + Phosphatidylglycerophosphate ditetradecanoyl in the cytosol. Phosphatidylglycerol synthase (n-C14:0) (EC 2.7.8.5), encoded by AMS64_RS12335.
- H2O + Phosphatidylglycerophosphate ditetradecanoyl -> Phosphate + H+ + Phosphatidylglycerol ditetradecanoyl in the cytosol. phosphatidylglycerol phosphate phosphatase (n-C14:0) (EC 3.1.3.27), encoded by AMS64_RS18895 or AMS64_RS11565.
- ATP + 1,2-Diacyl-sn-glycerol ditetradecanoyl <-> ADP + 1,2-ditetradecanoyl-sn-glycerol 3-phosphate in the cytosol. diacylglycerol kinase (n-C14:0) (EC 2.7.1.107), encoded by AMS64_RS12710.
- H2O + 1-tetradecanoyl-sn-glycerol 3-phosphate <-> H+ + Glycerol-3-phosphate + Myristic acid in the cytosol. Lysophospholipase L1 (2-acylglycerophosphotidate, n-C14:0) (periplasm) (EC 3.1.1.5), encoded by AMS64_RS12685 or AMS64_RS00280.
- 2 H+ + Glycerol-3-phosphate + Octadecenoyl-ACP -> ACP + 1-octadec-11-enoyl-sn-glycerol 3-phosphate in the cytosol. glycerol-3-phosphate acyltransferase (C18:1) (EC 2.3.1.15), encoded by AMS64_RS01240 or (AMS64_RS09845 and AMS64_RS03455).
- H+ + Octadecenoyl-ACP + 1-octadec-11-enoyl-sn-glycerol 3-phosphate -> ACP + 1,2-dioctadec-11-enoyl-sn-glycerol 3-phosphate in the cytosol. 1-octadec-7-enoyl-sn-glycerol 3-phosphate O-acyltransferase (n-C18:1) (EC 2.3.1.51), encoded by AMS64_RS04110.
- ATP + 1,2-Diacyl-sn-glycerol dioctadec-11-enoyl <-> ADP + 1,2-dioctadec-11-enoyl-sn-glycerol 3-phosphate in the cytosol. diacylglycerol kinase (n-C18:1) (EC 2.7.1.107), encoded by AMS64_RS12710.
- CTP + 1,2-dioctadec-11-enoyl-sn-glycerol 3-phosphate <-> PPi + H+ + CDP-1,2-dioctadec-11-enoylglycerol in the cytosol. CDP-diacylglycerol synthetase (n-C18:1) (EC 2.7.7.41), encoded by AMS64_RS18025.
- L-Serine + CDP-1,2-dioctadec-11-enoylglycerol -> CMP + 2 H+ + phosphatidylserine dioctadec-11-enoyl in the cytosol. Phosphatidylserine syntase (n-C18:1) (EC 2.7.8.8), encoded by AMS64_RS01845.
- 2 H+ + phosphatidylserine dioctadec-11-enoyl <-> CO2 + phosphatidylethanolamine dioctadec-11-enoyl in the cytosol. Phosphatidylserine decarboxylase (n-C18:1) (EC 4.1.1.65), encoded by AMS64_RS19265.
- Glycerol-3-phosphate + CDP-1,2-ditetradec-7-enoylglycerol <-> CMP + Phosphatidylglycerophosphate ditetradec-7-enoyl in the cytosol. Phosphatidylglycerol synthase (n-C14:1) (EC 2.7.8.5), encoded by AMS64_RS12335.
- H2O + Phosphatidylglycerophosphate ditetradec-7-enoyl -> Phosphate + H+ + Phosphatidylglycerol ditetradec-7-enoyl in the cytosol. phosphatidylglycerol phosphate phosphatase (n-C14:1) (EC 3.1.3.27), encoded by AMS64_RS18895 or AMS64_RS11565.
- H2O + 2-tetradecanoyl-sn-glycerol 3-phosphate <-> 2 H+ + Glycerol-3-phosphate + Myristic acid in the cytosol. Lysophospholipase L2 (2-acylglycerophosphotidate, n-C14:0) (EC 3.1.1.5), encoded by AMS64_RS12685 or AMS64_RS00280.
- 2 H+ + Glycerol-3-phosphate + Tetradecenoyl-ACP -> ACP + 1-tetradec-7-enoyl-sn-glycerol 3-phosphate in the cytosol. glycerol-3-phosphate acyltransferase (C14:1) (EC 2.3.1.15), encoded by AMS64_RS01240 or (AMS64_RS09845 and AMS64_RS03455).
- H2O + 1-tetradec-7-enoyl-sn-glycerol 3-phosphate -> 2 H+ + Glycerol-3-phosphate + tetradecenoate in the cytosol. Lysophospholipase L1 (2-acylglycerophosphotidate, n-C14:1) (periplasm) (EC 3.1.1.5), encoded by AMS64_RS12685 or AMS64_RS00280.
- 2 H+ + Glycerol-3-phosphate + Hexadecenoyl-ACP -> ACP + 1-hexadec-9-enoyl-sn-glycerol 3-phosphate in the cytosol. glycerol-3-phosphate acyltransferase (C16:1) (EC 2.3.1.15), encoded by AMS64_RS01240 or (AMS64_RS09845 and AMS64_RS03455).
- H+ + Hexadecenoyl-ACP + 1-hexadec-9-enoyl-sn-glycerol 3-phosphate -> ACP + 1,2-dihexadec-9-enoyl-sn-glycerol 3-phosphate in the cytosol. 1-hexadec-7-enoyl-sn-glycerol 3-phosphate O-acyltransferase (n-C16:1) (EC 2.3.1.51), encoded by AMS64_RS04110.
- CTP + 1,2-dihexadec-9-enoyl-sn-glycerol 3-phosphate <-> PPi + H+ + CDP-1,2-dihexadec-9-enoylglycerol in the cytosol. CDP-diacylglycerol synthetase (n-C16:1) (EC 2.7.7.41), encoded by AMS64_RS18025.
- L-Serine + CDP-1,2-dihexadec-9-enoylglycerol -> CMP + 2 H+ + phosphatidylserine dihexadec-9-enoyl in the cytosol. Phosphatidylserine syntase (n-C16:1) (EC 2.7.8.8), encoded by AMS64_RS01845.
- 2 H+ + phosphatidylserine dihexadec-9-enoyl <-> CO2 + phosphatidylethanolamine dihexadec-9enoyl in the cytosol. Phosphatidylserine decarboxylase (n-C16:1) (EC 4.1.1.65), encoded by AMS64_RS19265.
- Glycerol-3-phosphate + CDP-1,2-dihexadec-9-enoylglycerol <-> CMP + Phosphatidylglycerophosphate dihexadec-9-enoyl in the cytosol. Phosphatidylglycerol synthase (n-C16:1) (EC 2.7.8.5), encoded by AMS64_RS12335.
- H2O + Phosphatidylglycerophosphate dihexadec-9-enoyl -> Phosphate + H+ + Phosphatidylglycerol dihexadec-9-enoyl in the cytosol. phosphatidylglycerol phosphate phosphatase (n-C16:1) (EC 3.1.3.27), encoded by AMS64_RS18895 or AMS64_RS11565.
- ATP + 1,2-Diacyl-sn-glycerol dihexadec-9-enoyl <-> ADP + 1,2-dihexadec-9-enoyl-sn-glycerol 3-phosphate in the cytosol. diacylglycerol kinase (n-C16:1) (EC 2.7.1.107), encoded by AMS64_RS12710.
- H2O + 1-hexadec-9-enoyl-sn-glycerol 3-phosphate <-> 2 H+ + Glycerol-3-phosphate + hexadecenoate in the cytosol. Lysophospholipase L1 (2-acylglycerophosphotidate, n-C16:1) (periplasm) (EC 3.1.1.5), encoded by AMS64_RS12685 or AMS64_RS00280.
- 2 H+ + Glycerol-3-phosphate + Palmitoyl-ACP -> ACP + 1-hexadecanoyl-sn-glycerol 3-phosphate in the cytosol. glycerol-3-phosphate acyltransferase (C16:0) (EC 2.3.1.15), encoded by AMS64_RS01240 or (AMS64_RS09845 and AMS64_RS03455).
- H+ + Palmitoyl-ACP + 1-hexadecanoyl-sn-glycerol 3-phosphate -> ACP + 1,2-dihexadecanoyl-sn-glycerol 3-phosphate in the cytosol. 1-hexadecanoyl-sn-glycerol 3-phosphate O-acyltransferase (n-C16:0) (EC 2.3.1.51), encoded by AMS64_RS04110.
- ATP + 1,2-Diacyl-sn-glycerol dihexadecanoyl <-> ADP + 1,2-dihexadecanoyl-sn-glycerol 3-phosphate in the cytosol. diacylglycerol kinase (n-C16:0) (EC 2.7.1.107), encoded by AMS64_RS12710.
- CTP + 1,2-dihexadecanoyl-sn-glycerol 3-phosphate <-> PPi + H+ + CDP-1,2-dihexadecanoylglycerol in the cytosol. CDP-diacylglycerol synthetase (n-C16:0) (EC 2.7.7.41), encoded by AMS64_RS18025.
- L-Serine + CDP-1,2-dihexadecanoylglycerol -> CMP + 2 H+ + phosphatidylserine dihexadecanoyl in the cytosol. Phosphatidylserine syntase (n-C16:0) (EC 2.7.8.8), encoded by AMS64_RS01845.
- 2 H+ + phosphatidylserine dihexadecanoyl <-> CO2 + phosphatidylethanolamine dihexadecanoyl in the cytosol. Phosphatidylserine decarboxylase (n-C16:0) (EC 4.1.1.65), encoded by AMS64_RS19265.
- H2O + 1-Acyl-sn-glycero-3-phosphoglycerol hexadec-9-enoyl <-> H+ + Glycerophosphoglycerol + hexadecenoate in the cytosol. Lysophospholipase L1 (2-acylglycerophosphoglycerol, n-C16:1) (periplasm) (EC 3.1.1.5), encoded by AMS64_RS12685 or AMS64_RS00280.
- H2O + Glycerophosphoglycerol -> H+ + Glycerol-3-phosphate + Glycerol in the cytosol. Glycerophosphodiester phosphodiesterase (Glycerophosphoglycerol) (EC 3.1.4.46), encoded by AMS64_RS12410 and AMS64_RS06530.
- H2O + 2-Acyl-sn-glycero-3-phosphoglycerol dodecanoyl <-> H+ + ddca + Glycerophosphoglycerol in the cytosol. Lysophospholipase L2 (2-acylglycerophosphoglycerol, n-C12:0) (EC 3.1.1.5), encoded by AMS64_RS12685 or AMS64_RS00280.
- H2O + 1-Acyl-sn-glycero-3-phosphoethanolamine dodecanoyl <-> H+ + Glycerophosphoethanolamine + ddca in the cytosol. Lysophospholipase L1 (2-acylglycerophosphoethanolamine, n-C12:0) (periplasm) (EC 3.1.1.5), encoded by AMS64_RS12685 or AMS64_RS00280.
- H2O + 2-Acyl-sn-glycero-3-phosphoethanolamine octadec-11-enoyl <-> H+ + Glycerophosphoethanolamine + octadecenoate in the cytosol. Lysophospholipase L2 (2-acylglycerophosphoethanolamine, n-C18:1) (EC 3.1.1.5), encoded by AMS64_RS12685 or AMS64_RS00280.
- H2O + 2-Acyl-sn-glycero-3-phosphoethanolamine tetradecanoyl <-> H+ + Glycerophosphoethanolamine + Myristic acid in the cytosol. Lysophospholipase L2 (2-acylglycerophosphoethanolamine, n-C14:0) (EC 3.1.1.5), encoded by AMS64_RS12685 or AMS64_RS00280.
- H2O + 2-Acyl-sn-glycero-3-phosphoethanolamine (n-C18:0) <-> H+ + Glycerophosphoethanolamine + ocdca in the cytosol. Lysophospholipase L2 (2-acylglycerophosphoethanolamine, n-C18:0) (EC 3.1.1.5), encoded by AMS64_RS12685 or AMS64_RS00280.
- H2O + 1-Acyl-sn-glycero-3-phosphoethanolamine tetradecanoyl <-> H+ + Glycerophosphoethanolamine + Myristic acid in the cytosol. Lysophospholipase L1 (2-acylglycerophosphoethanolamine, n-C14:0) (periplasm) (EC 3.1.1.5), encoded by AMS64_RS12685 or AMS64_RS00280.
- H2O + Glycerophosphoethanolamine -> H+ + Glycerol-3-phosphate + Aminoethanol in the cytosol. sn-Glycero-3-phosphoethanolamine glycerophosphohydrolase (EC 3.1.4.2, 3.1.4.46), encoded by AMS64_RS12410 and AMS64_RS06530.
- H2O + 1-Acyl-sn-glycero-3-phosphoethanolamine hexadecanoyl <-> H+ + Palmitate + Glycerophosphoethanolamine in the cytosol. Lysophospholipase L1 (2-acylglycerophosphoethanolamine, n-C16:0) (periplasm) (EC 3.1.1.5), encoded by AMS64_RS12685 or AMS64_RS00280.
- H2O + 1-Acyl-sn-glycero-3-phosphoglycerol hexadecanoyl <-> H+ + Palmitate + Glycerophosphoglycerol in the cytosol. Lysophospholipase L1 (2-acylglycerophosphoglycerol, n-C16:0) (periplasm) (EC 3.1.1.5), encoded by AMS64_RS12685 or AMS64_RS00280.
- H2O + 2-Acyl-sn-glycero-3-phosphoglycerol hexadecanoyl <-> H+ + Palmitate + Glycerophosphoglycerol in the cytosol. Lysophospholipase L2 (2-acylglycerophosphoglycerol, n-C16:0) (EC 3.1.1.5), encoded by AMS64_RS12685 or AMS64_RS00280.
- H2O + 1-Acyl-sn-glycero-3-phosphoglycerol octadecanoyl <-> H+ + ocdca + Glycerophosphoglycerol in the cytosol. Lysophospholipase L1 (2-acylglycerophosphoglycerol, n-C18:0) (periplasm) (EC 3.1.1.5), encoded by AMS64_RS12685 or AMS64_RS00280.
- H2O + 2-Acyl-sn-glycero-3-phosphoglycerol octadecanoyl <-> H+ + ocdca + Glycerophosphoglycerol in the cytosol. Lysophospholipase L2 (2-acylglycerophosphoglycerol, n-C18:0) (EC 3.1.1.5), encoded by AMS64_RS12685 or AMS64_RS00280.
- H2O + 1-Acyl-sn-glycero-3-phosphoglycerol tetradec-7-enoyl <-> H+ + Glycerophosphoglycerol + tetradecenoate in the cytosol. Lysophospholipase L1 (2-acylglycerophosphoglycerol, n-C14:1) (periplasm) (EC 3.1.1.5), encoded by AMS64_RS12685 or AMS64_RS00280.
- H2O + 2-Acyl-sn-glycero-3-phosphoglycerol tetradecanoyl <-> H+ + Glycerophosphoglycerol + Myristic acid in the cytosol. Lysophospholipase L2 (2-acylglycerophosphoglycerol, n-C14:0) (EC 3.1.1.5), encoded by AMS64_RS12685 or AMS64_RS00280.
- H2O + 2-Acyl-sn-glycero-3-phosphoglycerol octadec-11-enoyl <-> H+ + Glycerophosphoglycerol + octadecenoate in the cytosol. Lysophospholipase L2 (2-acylglycerophosphoglycerol, n-C18:1) (EC 3.1.1.5), encoded by AMS64_RS12685 or AMS64_RS00280.
- H2O + 1-Acyl-sn-glycero-3-phosphoglycerol dodecanoyl <-> H+ + ddca + Glycerophosphoglycerol in the cytosol. Lysophospholipase L1 (2-acylglycerophosphoglycerol, n-C12:0) (periplasm) (EC 3.1.1.5), encoded by AMS64_RS12685 or AMS64_RS00280.
- H2O + 1-Acyl-sn-glycero-3-phosphoglycerol tetradecanoyl <-> H+ + Glycerophosphoglycerol + Myristic acid in the cytosol. Lysophospholipase L1 (2-acylglycerophosphoglycerol, n-C14:0) (periplasm) (EC 3.1.1.5), encoded by AMS64_RS12685 or AMS64_RS00280.
- H2O + 1-Acyl-sn-glycero-3-phosphoglycerol octadec-11-enoyl <-> H+ + Glycerophosphoglycerol + octadecenoate in the cytosol. Lysophospholipase L1 (2-acylglycerophosphoglycerol, n-C18:1) (periplasm) (EC 3.1.1.5), encoded by AMS64_RS12685 or AMS64_RS00280.
- H2O + 2-Acyl-sn-glycero-3-phosphoglycerol hexadec-9-enoyl <-> H+ + Glycerophosphoglycerol + hexadecenoate in the cytosol. Lysophospholipase L2 (2-acylglycerophosphoglycerol, n-C16:1) (EC 3.1.1.5), encoded by AMS64_RS12685 or AMS64_RS00280.
- H2O + 2-Acyl-sn-glycero-3-phosphoethanolamine hexadec-9-enoyl <-> H+ + Glycerophosphoethanolamine + hexadecenoate in the cytosol. Lysophospholipase L2 (2-acylglycerophosphoethanolamine, n-C16:1) (EC 3.1.1.5), encoded by AMS64_RS12685 or AMS64_RS00280.
- H2O + 1-Acyl-sn-glycero-3-phosphoethanolamine tetradec-7-enoyl <-> H+ + Glycerophosphoethanolamine + tetradecenoate in the cytosol. Lysophospholipase L1 (2-acylglycerophosphoethanolamine, n-C14:1) (periplasm) (EC 3.1.1.5), encoded by AMS64_RS12685 or AMS64_RS00280.
- H+ + Tetradecenoyl-ACP + 1-tetradec-7-enoyl-sn-glycerol 3-phosphate -> ACP + 1,2-ditetradec-7-enoyl-sn-glycerol 3-phosphate in the cytosol. 1-tetradec-7-enoyl-sn-glycerol 3-phosphate O-acyltransferase (n-C14:1) (EC 2.3.1.51), encoded by AMS64_RS04110.
- ATP + 1,2-Diacyl-sn-glycerol ditetradec-7-enoyl <-> ADP + 1,2-ditetradec-7-enoyl-sn-glycerol 3-phosphate in the cytosol. diacylglycerol kinase (n-C14:1) (EC 2.7.1.107), encoded by AMS64_RS12710.
- CTP + 1,2-ditetradec-7-enoyl-sn-glycerol 3-phosphate <-> PPi + H+ + CDP-1,2-ditetradec-7-enoylglycerol in the cytosol. CDP-diacylglycerol synthetase (n-C14:1) (EC 2.7.7.41), encoded by AMS64_RS18025.
- L-Serine + CDP-1,2-ditetradec-7-enoylglycerol -> CMP + 2 H+ + phosphatidylserine ditetradec-7-enoyl in the cytosol. Phosphatidylserine syntase (n-C14:1) (EC 2.7.8.8), encoded by AMS64_RS01845.
- 2 H+ + phosphatidylserine ditetradec-7-enoyl <-> CO2 + phosphatidylethanolamine ditetradec-7-enoyl in the cytosol. Phosphatidylserine decarboxylase (n-C14:1) (EC 4.1.1.65), encoded by AMS64_RS19265.
- 2 H+ + Octadecanoyl-ACP + 1-octadecanoyl-sn-glycerol 3-phosphate -> ACP + 1,2-dioctadecanoyl-sn-glycerol 3-phosphate in the cytosol. 1-octadecanoyl-sn-glycerol 3-phosphate O-acyltransferase (n-C18:0) (EC 2.3.1.51), encoded by AMS64_RS04110.
- CTP + 1,2-dioctadecanoyl-sn-glycerol 3-phosphate <-> PPi + H+ + CDP-1,2-dioctadecanoylglycerol in the cytosol. CDP-diacylglycerol synthetase (n-C18:0) (EC 2.7.7.41), encoded by AMS64_RS18025.
- L-Serine + CDP-1,2-dioctadecanoylglycerol -> CMP + 2 H+ + phosphatidylserine dioctadecanoyl in the cytosol. Phosphatidylserine syntase (n-C18:0) (EC 2.7.8.8), encoded by AMS64_RS01845.
- 2 H+ + phosphatidylserine dioctadecanoyl <-> CO2 + phosphatidylethanolamine dioctadecanoyl in the cytosol. Phosphatidylserine decarboxylase (n-C18:0) (EC 4.1.1.65), encoded by AMS64_RS19265.
- ATP + 1,2-Diacyl-sn-glycerol dioctadecanoyl <-> ADP + 1,2-dioctadecanoyl-sn-glycerol 3-phosphate in the cytosol. diacylglycerol kinase (n-C18:0) (EC 2.7.1.107), encoded by AMS64_RS12710.
- H2O + Glycerophosphocholine -> H+ + Glycerol-3-phosphate + Choline in the cytosol. sn-Glycero-3-phosphocholine glycerophosphohydrolase (EC 3.1.4.2, 3.1.4.46), encoded by AMS64_RS12410 and AMS64_RS06530.
- H2O + 2-Acyl-sn-glycero-3-phosphoglycerol tetradec-7-enoyl -> H+ + Glycerophosphoglycerol + tetradecenoate in the cytosol. Lysophospholipase L2 (2-acylglycerophosphoglycerol, n-C14:1) (EC 3.1.1.5), encoded by AMS64_RS12685 or AMS64_RS00280.
- H2O + 2-Acyl-sn-glycero-3-phosphoethanolamine tetradec-7-enoyl -> H+ + Glycerophosphoethanolamine + tetradecenoate in the cytosol. Lysophospholipase L2 (2-acylglycerophosphoethanolamine, n-C14:1) (EC 3.1.1.5), encoded by AMS64_RS12685 or AMS64_RS00280.
- H2O + H+ + L-2-Lysophosphatidylethanolamine -> Glycerophosphoethanolamine + ocdca in the cytosol. Lysophospholipase L1 (2-acylglycerophosphoethanolamine, n-C18:0) (periplasm) (EC 3.1.1.5), encoded by AMS64_RS12685 or AMS64_RS00280.
- H2O + 2-tetradec-7-enoyl-sn-glycerol 3-phosphate -> 2 H+ + Glycerol-3-phosphate + tetradecenoate in the cytosol. Lysophospholipase L2 (2-acylglycerophosphotidate, n-C14:1) (EC 3.1.1.5), encoded by AMS64_RS12685 or AMS64_RS00280.

Subsystem: Glycerophospholipid metabolism